Ubiquinone and other terpenoid-quinone biosynthesis in Photobacterium gaetbulicola Gung47
Subsystem of KBase model GCF_000940995.1, a genome-scale metabolic model of Photobacterium gaetbulicola Gung47. It holds 19 reactions and 22 genes.
The model file names no subsystems; reactions are grouped by the subsystem or pathway that their identifiers have in BiGG, VMH, KEGG or MetaCyc, so a group may be only a fragment of its pathway.

reaction | equation | compartment | EC | gene rule | PMID
rxn03397_c0 | S-Adenosyl-L-methionine + 2-Octaprenyl-6-methoxy-1,4-benzoquinone => S-Adenosyl-homocysteine + H+ + 2-Octaprenyl-3-methyl-6-methoxy-1,4-benzoquinone | cytosol | 2.1.1.201 | H744_RS03555 | -
3-demethylubiquinone-9 3-o-methyltransferase | S-Adenosyl-L-methionine + 2-Octaprenyl-3-methyl-5-hydroxy-6-methoxy-1,4-benzoquinone <=> S-Adenosyl-homocysteine + H+ + Ubiquinone-8 | cytosol | 2.1.1.64 | H744_RS22385 | -
S-adenosyl-L-methionine:3-(all-trans-octaprenyl)benzene-1,2-diol 2-O-methyltransferase | S-Adenosyl-L-methionine + 2-Octaprenyl-6-hydroxyphenol <=> S-Adenosyl-homocysteine + H+ + 2-Octaprenyl-6-methoxyphenol | cytosol | 2.1.1.222 | H744_RS22385 | -
2-Octaprenyl-3-methyl-6-methoxy-1,4-benzoquinone ,NADPH2:oxygen oxidoreductase | NADPH + O2 + H+ + 2-Octaprenyl-3-methyl-6-methoxy-1,4-benzoquinone => H2O + NADP + 2-Octaprenyl-3-methyl-5-hydroxy-6-methoxy-1,4-benzoquinone | cytosol | 1.14.13.- | H744_RS13845 | -
L-Tyrosine:2-oxoglutarate aminotransferase | 2-Oxoglutarate + L-Tyrosine <=> L-Glutamate + p-hydroxyphenylpyruvate | cytosol | 2.6.1.1, 2.6.1.5, 2.6.1.57 | (H744_RS16470 and H744_RS04785 and H744_RS20900 and H744_RS16340 and H744_RS07775 and H744_RS22770) or H744_RS15250 | -
4-Hydroxyphenylpyruvate:oxygen oxidoreductase (hydroxylating,decarboxylating) | O2 + p-hydroxyphenylpyruvate <=> CO2 + Homogentisate | cytosol | 1.13.11.27 | H744_RS01710 | -
chorismate pyruvate-lyase (4-hydroxybenzoate-forming) | Chorismate => Pyruvate + 4-Hydroxybenzoate | cytosol | 4.1.3.40 | H744_RS10845 | -
solanesyl-diphosphate:4-hydroxybenzoate nonaprenyltransferase | 4-Hydroxybenzoate + Solanesyl diphosphate <=> PPi + H+ + Nonaprenyl-4-hydroxybenzoate | cytosol | 2.5.1.39 | H744_RS10850 | -
all-trans-octaprenyl-diphosphate:4-hydroxybenzoate 3-octaprenyltransferase | 4-Hydroxybenzoate + Farnesylfarnesylgeraniol => PPi + H+ + 3-Octaprenyl-4-hydroxybenzoate | cytosol | 2.5.1.-, 2.5.1.39 | H744_RS10850 | -
3-octaprenyl-4-hydroxybenzoate carboxy-lyase | H+ + 3-Octaprenyl-4-hydroxybenzoate => CO2 + 2-Octaprenylphenol | cytosol | 4.1.1.- | H744_RS10645 or H744_RS25965 | -
rxn03394 | NADPH + O2 + H+ + 2-Octaprenylphenol => H2O + NADP + 2-Octaprenyl-6-hydroxyphenol | cytosol | 1.14.13.- | H744_RS10530 | -
rxn04674 | S-Adenosyl-L-methionine + Demethylphylloquinone => S-Adenosyl-homocysteine + H+ + Vitamin K1 | cytosol | 2.1.1.163 | H744_RS03555 | -
Chorismate hydroxymutase | Chorismate <=> Isochorismate | cytosol | 5.4.4.2, 5.4.99.6 | H744_RS22765 or H744_RS22765 | -
2-succinyl-5-enolpyruvyl-6-hydroxy-3-cyclohexene-1-carboxylate synthase | 2-Oxoglutarate + H+ + Isochorismate => CO2 + 2-Succinyl-5-enolpyruvyl-6-hydroxy-3-cyclohexene-1-carboxylate | cytosol | 2.2.1.9 | H744_RS22760 | -
2-succinyl-6-hydroxy-2,4-cyclohexadiene-1-carboxylate synthase | 2-Succinyl-5-enolpyruvyl-6-hydroxy-3-cyclohexene-1-carboxylate => Pyruvate + SHCHC | cytosol | 4.2.99.20 | H744_RS22755 | -
(1R,6R)-6-hydroxy-2-succinylcyclohexa-2,4-diene-1-carboxylate hydrolyase (2-succinylbenzoate-forming) | SHCHC => H2O + Succinylbenzoate | cytosol | 4.2.1.113 | H744_RS22750 | -
O-Succinylbenzoate:CoA ligase (AMP-forming) | ATP + CoA + Succinylbenzoate => PPi + AMP + H+ + Succinylbenzoyl-CoA | cytosol | 6.2.1.26 | H744_RS22745 | -
O-Succinylbenzoyl-CoA 1,4-dihydroxy-2-naphthoate-lyase | Succinylbenzoyl-CoA => CoA + 1-4-Dihydroxy-2-naphthoate | cytosol | 4.1.3.36 | H744_RS19475 | -
4-(2-carboxyphenyl)-4-oxobutanoyl-CoA dehydratase (cyclizing) | H+ + Succinylbenzoyl-CoA => H2O + 1,4-Dihydroxy-2-naphthoyl-CoA | cytosol | 4.1.3.36 | H744_RS19475 | -

Genes: H744_RS19475, H744_RS22385, H744_RS10850, H744_RS03555, H744_RS22755, H744_RS16470, H744_RS04785, H744_RS20900, H744_RS16340, H744_RS07775, H744_RS22770, H744_RS15250, H744_RS10845, H744_RS13845, H744_RS01710, H744_RS10645, H744_RS25965, H744_RS22760, H744_RS10530, H744_RS22745, H744_RS22765, H744_RS22750